Path2Models BMID000000140227: Steroid biosynthesis
Organism: Burkholderia mallei (strain NCTC 10247)
3 reactions and 2 genes.
The model assigns no subsystems; reactions are grouped by the KEGG pathway of their KEGG reaction, so a group may be only a fragment of its pathway. Arrows are two-way because the pipeline did not curate directions.

reaction | equation | compartment | EC | gene rule | PMID
MNXR59177_i: farnesyl-diphosphate:farnesyl-diphosphate farnesyltransferase | 2 Farnesyl diphosphate ⇌ diphosphate(3-) + presqualene diphosphate | intracellular | 2.5.1.-, 2.5.1.103, 2.5.1.21, 2.5.1.96 | BMA10247_A2107 or MetaCyc_GH97_5625_MONOMER | -
MNXR8602_i: presqualene-diphosphate diphosphate-lyase (reducing, squalene-forming) | H(+) + presqualene diphosphate + NADPH ⇌ diphosphate(3-) + squalene + NADP(+) | intracellular | 1.3.1.-, 1.3.1.96, 2.5.1.21 | BMA10247_A2107 or MetaCyc_GH97_5625_MONOMER | -
MNXR4898_i: squalene,NADPH:oxygen oxidoreductase (2,3-epoxidizing) | H(+) + squalene + dioxygen + NADPH ⇌ (S)-2,3-epoxysqualene + H2O + NADP(+) | intracellular | 1.14.13.132, 1.14.99.7 | - | -